Arabinogalactan biosynthesis - Mycobacterium - Curtobacterium sp. SGAir0471
KEGG pathway cug00572
Organism: Curtobacterium sp. SGAir0471 (Prokaryotes > Bacteria > Actinomycetota > Curtobacterium)
Projected from a reference pathway through KEGG orthologs, so not all of it need apply to this organism.
Class: Metabolism > Glycan biosynthesis and metabolism

Reactions
Decaprenol phosphate + UDP-N-acetyl-D-glucosamine => GlcNAc-pyrophosphoryldecaprenol. UDP-N-acetyl-D-glucosamine + Decaprenol phosphate <=> UMP + GlcNAc-pyrophosphoryldecaprenol (R12075, EC 2.7.8.35). Catalysed by UDP-GlcNAc:undecaprenyl-phosphate/decaprenyl-phosphate GlcNAc-1-phosphate transferase: C1N91_09190.
GlcNAc-pyrophosphoryldecaprenol + dTDP-L-rhamnose => Rhamnosyl-N-acetyl-glucosaminyl-decaprenyl diphosphate. dTDP-L-rhamnose + GlcNAc-pyrophosphoryldecaprenol <=> dTDP + Rhamnosyl-N-acetyl-glucosaminyl-decaprenyl diphosphate (R12077, EC 2.4.1.289). Catalysed by N-acetylglucosaminyl-diphospho-decaprenol L-rhamnosyltransferase: C1N91_10450.
